Triacylglycerol Degradation TG(18:2(9Z,12Z)/22:0/20:1(13Z)) (SMP0013173, PW014037)

Organism: Arabidopsis thaliana
Category: Metabolite Pathway / Metabolic

Summary
In higher plants, the primary seed storage reserve is triacylglycerol rather than carbohydrates. Thus, triacylglycerol degradation is an important pathway from which plants obtain energy for growth. First, triacylglycerol lipase, an enzyme localized to the oil body (storage vacuole) membrane, catalyzes the conversion of a triglyceride into a 1,2-diglyceride. Second, the predicted enzyme diglyceride lipase (coloured orange in the image) is theorized to catalyze the conversion of a 1,2-diglyceride iinto a 2-acylglycerol. Third, a 2-acylglycerol is spontaneously converted into a 1-monoglyceride. Fourth, acylhydrolase catalyzes the conversion of a 1-monoglyceride into glycerol. Fifth, glycerol kinase catalyzes the conversion of glycerol into glycerol 3-phosphate. Sixth, glycerol-3-phosphate dehydrogenase (coloured dark green in the image), localized to the mitochondrial inner membrane, catalyzes the conversion of glycerol 3-phosphate into glycerone phosphate.

Reactions and transport
1. Water + TG(18:2(9Z,12Z)/22:0/20:1(13Z)) => DG(18:2(9Z,12Z)/22:0/0:0) + Hydrogen Ion + Paullinic acid; catalyst: triacylglycerol lipase (SDP1); EC 3.1.1.3
2. DG(18:2(9Z,12Z)/22:0/0:0) + Water => MG(0:0/22:0/0:0) + Linoleic acid + Hydrogen Ion; catalyst: diglyceride lipase (?); EC 3.1.1.34/3.1.1.79
3. MG(0:0/22:0/0:0) => MG(22:0/0:0/0:0); spontaneous
4. Water + MG(22:0/0:0/0:0) => Glycerol + Hydrogen Ion + Behenic acid; catalyst: acylhydrolase (DSEL); EC 3.1.1.23
5. Glycerol + Adenosine triphosphate <=> Adenosine diphosphate + Hydrogen Ion + Glycerol 3-phosphate; catalyst: glycerol kinase (NHO1); EC 2.7.1.30
6. Transport: Glycerol 3-phosphate [Cytosol] => Glycerol 3-phosphate [Mitochondrial Inner Membrane]; transporter: glycerol 3-phosphate transporter (?)
7. Glycerol 3-phosphate + an electron-transfer quinone => Glycerone phosphate + electron-transfer quinol; catalyst: glycerol-3-phosphate dehydrogenase (SDP6); EC 1.1.5.3

Linked pathways
diacylglycerol and triacylglycerol biosynthesis via TG(18:2(9Z,12Z)/22:0/20:1(13Z))

Proteins
glycerol kinase (NHO1, Q9M8L4); acylhydrolase (DSEL, O49523); glycerol 3-phosphate transporter (?, Z0Z000); glycerol-3-phosphate dehydrogenase (SDP6, Q9SS48); diglyceride lipase (?, Z0Z000); triacylglycerol lipase (SDP1, Q9LZA6)

Metabolites
Adenosine diphosphate; Adenosine triphosphate; Behenic acid; DG(18:2(9Z,12Z)/22:0/0:0); Glycerol; Glycerol 3-phosphate; Glycerone phosphate; Hydrogen Ion; Linoleic acid; MG(0:0/22:0/0:0); MG(22:0/0:0/0:0); Paullinic acid; TG(18:2(9Z,12Z)/22:0/20:1(13Z)); Water; an electron-transfer quinone; electron-transfer quinol

References
PMID 22303259, PMID 21477884, PMID 14756771, PMID 12586344, PMID 11130712, PMID 27862469, PMID 11130713